One subsystem of AGORA2 Escherichia coli 536, a genome-scale metabolic model of Escherichia coli 536, version 2.01: 26 reactions and 46 genes.

- Citrate <-> cis-Aconitate + H2O in the cytosol. aconitase (half-reaction A, Citrate hydro-lyase) (EC 4.2.1.3), encoded by ECP_RS00640 or (ECP_RS06755 and ECP_RS06755). MetaNetX MNXR443.
- cis-Aconitate + H2O <-> Isocitrate in the cytosol. aconitase (half-reaction B, Isocitrate hydro-lyase) (EC 4.2.1.3), encoded by ECP_RS00640 or (ECP_RS06755 and ECP_RS06755). MetaNetX MNXR30609.
- Isocitrate + NAD+ -> 2-Oxoglutarate + CO2 + NADH in the cytosol. isocitrate dehydrogenase NAD irreversible, no gene assigned.
- 2-Oxoglutarate + H+ + Thiamine diphosphate -> 3-Carboxy-1-hydroxypropyl-ThPP + CO2 in the cytosol. 2-oxoglutarate dehydrogenase (EC 1.2.4.2), encoded by 362663.9.126_13.peg or 362663.9.4323_11.peg or 362663.9.4324_12.peg or 362663.9.4325_13.peg or 362663.9.749_11.peg or 362663.9.750_12.peg. MetaNetX MNXR70375.
- 3-Carboxy-1-hydroxypropyl-ThPP + lipoamide <-> S-Succinyldihydrolipoamide + Thiamine diphosphate in the cytosol. 3-Carboxy-1-hydroxypropyl-ThPP:lipoamide (EC 1.2.4.2), encoded by 362663.9.126_13.peg or 362663.9.4323_11.peg or 362663.9.4324_12.peg or 362663.9.4325_13.peg or 362663.9.749_11.peg or 362663.9.750_12.peg. MetaNetX MNXR79613.
- Isocitrate + NADP+ -> 2-Oxoglutarate + CO2 + NADPH in the cytosol. Isocitrate Dehydrogenase (NADP) (EC 1.1.1.42), encoded by 362663.9.1152_7.peg or 362663.9.1213_7.peg.
- Isocitrate -> glyoxylate + Succinate in the cytosol. Isocitrate lyase (EC 4.1.3.1), encoded by 362663.9.4272_41.peg. MetaNetX MNXR31733.
- FAD + Succinate -> FADH2 + Fumarate in the cytosol. succinate dehydrogenase, no gene assigned.
- Fumarate + Menaquinol 8 -> Menaquinone 8 + Succinate in the cytosol. fumarate reductase (EC 1.3.99.1), encoded by 362663.9.4447_26.peg or 362663.9.4448_24.peg. MetaNetX MNXR26704.
- L-malate + Menaquinone 8 -> Menaquinol 8 + Oxaloacetate in the cytosol. Malate dehydrogenase (menaquinone 8 as acceptor) (EC 1.1.5.4), encoded by 362663.9.2276_40.peg. MetaNetX MNXR26688.
- L-malate + NAD+ <-> H+ + NADH + Oxaloacetate in the cytosol. Malate Dehydrogenase (EC 1.1.1.299, 1.1.1.37), encoded by 362663.9.3139_38.peg or 362663.9.3362_38.peg or 362663.9.4329_38.peg or 362663.9.822_38.peg. Rhea 21435; KEGG R00342; MetaNetX MNXR101439.
- ITP(3-) + Oxaloacetate -> CO2 + IDP(3-) + Phosphoenolpyruvate in the cytosol. ITP oxaloacetate carboxy lyase adding ITP phosphoenolpyruvate forming, irreversible, encoded by ECP_RS19035.
- Citrate + CoA + H+ <-> Acetyl-CoA + H2O + Oxaloacetate in the cytosol. Oxaloacetate synthase, reversible (EC 2.3.3.1, 2.3.3.3, 4.1.3.7), encoded by 362663.9.743.peg. MetaNetX MNXR1298.
- ATP + Oxaloacetate -> ADP + CO2 + Phosphoenolpyruvate in the cytosol. phosphoenolpyruvate carboxykinase (EC 4.1.1.49), encoded by ECP_RS17790.
- Menaquinone 8 + Succinate -> Fumarate + Menaquinol 8 in the cytosol. succinate dehydrogenase (irreversible) (menaquinone8), encoded by 362663.9.745_29.peg or 362663.9.746_33.peg.
- 2-Demethylmenaquinol 8 + Fumarate -> 2-Demethylmenaquinone 8 + Succinate in the cytosol. fumarate reductase (EC 1.3.99.1), encoded by 362663.9.4447_26.peg or 362663.9.4448_24.peg. MetaNetX MNXR69006.
- Ubiquinone-8 + Succinate -> Fumarate + Ubiquinol-8 in the cytosol. succinate dehydrogenase (irreversible) (EC 1.3.5.2), encoded by 362663.9.745_29.peg or 362663.9.746_33.peg. MetaNetX MNXR69008.
- Fumarate + Ubiquinol-8 -> Ubiquinone-8 + Succinate in the cytosol. fumarate reductase (EC 1.3.99.1), no gene assigned.
- ATP + CoA + Succinate <-> ADP + phosphate + Succinyl-CoA in the cytosol. succinyl-CoA synthetase (ADP-forming) (EC 6.2.1.5), encoded by 362663.9.4326_21.peg or 362663.9.4327_20.peg or 362663.9.751_21.peg or 362663.9.752_20.peg. MetaNetX MNXR4958.
- dihydrolipoamide + Succinyl-CoA -> S-Succinyldihydrolipoamide + CoA in the cytosol. succinyl-CoA:enzyme N6-(dihydrolipoyl)lysine S-succinyltransferase, irreversible, encoded by 362663.9.126_13.peg or 362663.9.4323_11.peg or 362663.9.4324_12.peg or 362663.9.4325_13.peg or 362663.9.749_11.peg or 362663.9.750_12.peg.
- Fumarate + H2O <-> L-malate in the cytosol. Fumarase (EC 4.2.1.2), encoded by 362663.9.1574_36.peg or 362663.9.1575_34.peg or 362663.9.4414_34.peg or 362663.9.4433_36.peg. Rhea 12463; KEGG R01082; MetaNetX MNXR99705.
- FAD + L-malate -> FADH2 + Oxaloacetate in the cytosol. (S)-Malate:FAD oxidoreductase, irreversible, encoded by ECP_RS11470 or WP_000758049.1.
- L-malate + Ubiquinone-8 -> Oxaloacetate + Ubiquinol-8 in the cytosol. Malate dehydrogenase (ubiquinone 8 as acceptor) (EC 1.1.5.4), encoded by 362663.9.2276_40.peg. MetaNetX MNXR69427.
- L-malate + NAD+ -> CO2 + NADH + Pyruvate in the cytosol. malic enzyme (NAD) (EC 1.1.1.38), encoded by WP_000433462.1 or ECP_RS07540. MetaNetX MNXR3470.
- Citrate -> Acetate + Oxaloacetate in the cytosol. Citrate Lyase (EC 4.1.3.6), encoded by ECP_RS03225 or ECP_RS03220 or ECP_RS03230. Rhea 10763; KEGG R00362; MetaNetX MNXR96731.
- FADH2 + Ubiquinone-8 <-> FAD + Ubiquinol-8 in the cytosol. succinate dehyrdogenase (EC 1.3.99.1), encoded by ((ECP_RS22415 or ECP_RS03695) and (ECP_RS22680 or ECP_RS22420 or WP_000775540.1 or ECP_RS03690)) or ECP_RS03680 or ECP_RS03685. MetaNetX MNXR84240.

Genes: 362663.9.126_13.peg, 362663.9.4323_11.peg, 362663.9.4324_12.peg, 362663.9.4325_13.peg, 362663.9.749_11.peg, 362663.9.750_12.peg, ECP_RS00640, ECP_RS06755, ECP_RS03225, ECP_RS03220, ECP_RS03230, 362663.9.4447_26.peg, 362663.9.4448_24.peg, 362663.9.1574_36.peg, 362663.9.1575_34.peg, 362663.9.4414_34.peg, 362663.9.4433_36.peg, 362663.9.1152_7.peg, 362663.9.1213_7.peg, 362663.9.4272_41.peg, ECP_RS11470, WP_000758049.1, 362663.9.3139_38.peg, 362663.9.3362_38.peg, 362663.9.4329_38.peg, 362663.9.822_38.peg, 362663.9.2276_40.peg, WP_000433462.1, ECP_RS07540, ECP_RS19035, 362663.9.743.peg, ECP_RS17790, ECP_RS22415, ECP_RS03695, ECP_RS22680, ECP_RS22420, WP_000775540.1, ECP_RS03690, ECP_RS03680, ECP_RS03685, 362663.9.745_29.peg, 362663.9.746_33.peg, 362663.9.4326_21.peg, 362663.9.4327_20.peg, 362663.9.751_21.peg, 362663.9.752_20.peg

Subsystem: Citric acid cycle